GCF_916862475 (apachecolab/GEM-Generation-Pipeline): Alternate Carbon and Nitrogen source, Amines and Polyamines Metabolism
Organism: an organism or community that the file does not name
10 reactions and 3 genes.
The model file names no subsystems; reactions are grouped by the subsystem or pathway that their identifiers have in BiGG, VMH, KEGG or MetaCyc, so a group may be only a fragment of its pathway.

reaction | equation | compartment | EC | gene rule | PMID
Betaine-aldehyde dehydrogenase | Betaine aldehyde + H2O + NADP+ => Glycine betaine + 2 H+ + NADPH | cytosol | 1.2.1.8 | WP_228941357.1 | -
Glycine betaine demethylase | Glycine betaine + H2O + O2 => N,N-Dimethylglycine + Formaldehyde + Hydrogen peroxide | cytosol | - | - | -
Dimethylglycine dehydrogenase | N,N-Dimethylglycine + H2O + NAD+ <=> Formaldehyde + H+ + NADH + Sarcosine | cytosol | - | WP_228942966.1 | -
Sarcosine oxidase  tetrahydrofolate dependent | O2 + Sarcosine + 5,6,7,8-Tetrahydrofolate => Glycine + Hydrogen peroxide + 5,10-Methylenetetrahydrofolate | cytosol | - | - | -
CHOLINE-SULFATASE-RXN | Choline sulfate + H2O => Choline + H+ + Sulfate | cytosol | 3.1.6.6 | - | -
Carnitine 3 dehydrogenase | L-Carnitine + NAD+ => 3 dehydrocarnitine + H+ + NADH | cytosol | - | - | -
3 oxoacid CoA transferase  Succinyl CoA dehydrocarnitine | 3 dehydrocarnitine + Succinyl-CoA => 3 dehydrocarnitine coenzyme A + Succinate | cytosol | - | - | -
Glycine betaine CoA C acetyltransferase | CoA + 3 dehydrocarnitine coenzyme A <=> Acetyl-CoA + Glycine betaine coenzyme A | cytosol | - | - | -
Glycine betaine CoA thioesterase | Glycine betaine coenzyme A + H2O => CoA + Glycine betaine + H+ | cytosol | - | - | -
Putrescine Transaminase  pyruvate | Putrescine + Pyruvate => 4-Aminobutanal + L-Alanine | cytosol | - | WP_056862401.1 | -

Genes: WP_228941357.1, WP_228942966.1, WP_056862401.1